1112856.4 (emmamglass/PATHGENN): Reactions with no subsystem
Organism: Mycoplasmoides pneumoniae 309
62 reactions and 20 genes.
Gene identifiers with a prefix, such as ppse:BN5_3491, appear to be sequence matches in KEGG and can belong to other species.

reaction | equation | compartment | EC | gene rule | PMID
rxn03372_c: ATP:adenylylsulfate 3'-phosphotransferase | Adenylylselenate + ATP <-> 3'-Phosphoadenylylselenate + ADP + H+ | cytosol | 2.7.1.25 | ppse:BN5_3491 or noa:BKM31_10935 or alus:STSP2_01044 or bsym:CIT39_26695 | -
rxn19260_c: Carnitine O-Acetyltransferase | Acetyl-CoA + Carnitine <-> CoA + O-Acetylcarnitine | cytosol | 2.3.1.7 | mpn:MPN114 | -
rxn03264_c: Atp:L-Selenomethione S-Adenosyltransferase | Selenomethionine + H2O + ATP <-> Se-Adenosylselenomethionine + Phosphate + PPi + H+ | cytosol | 2.5.1.6 | mpn:MPN060 | -
rxn14132_c: [enzyme]-S-sulfanylcysteine:tRNA-uridine sulfurtransferase(ATP-hydrolysing) | tRNA uridine + C15812 + ATP <-> tRNA containing s2U + C15811 + PPi + AMP | cytosol | 2.8.1.4 | mpn:MPN422 | -
rxn06522_c: Monocarboxylic acid amide amidohydrolase | Monocarboxylic acid amide + H2O <-> NH3 + Carboxylic acid | cytosol | 3.5.1.4 | lagg:B0E33_10030 | -
rxn32605_c: dTDPglucose 4-epimerase | dTDPglucose <-> dTDP-galactose | cytosol | 5.1.3.2 | mpn:MPN257 | -
rxn38078_c: Dihydrolipoamide Dehydrogenase | NAD + Dihydrolipoamide <-> Lipoamide + NADH + H+ | cytosol | 1.8.1.4 | mpm:MPNA3900 | -
rxn38276_c: PYRUVATEDECARB-RXN | Pyruvate + H+ + Lipoamide -> CO2 + S-Acetyldihydrolipoamide | cytosol | 1.2.4.1 | mpn:MPN393 or mpn:MPN392 | -
rxn06741_c: Udp-N-Acetyl-D-Galactosamine:D-Glucuronyl-N-Acetyl-1,3-Beta-D-Galactosaminylproteoglycan Beta-1,4-N-Acetylgalactosaminyltransferase | D-Glucuronyl-N-acetyl-1,3-beta-D-galactosaminylproteoglycan + UDP-N-acetyl-D-galactosamine <-> N-Acetyl-beta-D-galactosaminyl-1,4-beta-D-glucuronyl-N-acetyl-1,3- beta-D-galactosaminylproteoglycan + UDP | cytosol | 2.4.1.175 | pmu:PM0775 | -
rxn07241_c: Alpha-D-Glucuronate:N-Acetyl-Beta-D-Galactosaminyl-(1->4)-Beta-D-Glucuronosyl-Proteoglycan 3-Beta-Glucuronosyltransferase | N-Acetyl-beta-D-galactosaminyl-(1->4)-beta-D- glucuronosylproteoglycan + UDPglucuronate <-> beta-D-Glucuronosyl-(1->3)-N-acetyl-beta-D-galactosaminyl-(1->4)- beta-D-glucuronosylproteoglycan + UDP | cytosol | 2.4.1.226 | pmu:PM0775 | -
rxn32810_c: 3'(2'),5'-BISPHOSPHATE-NUCLEOTIDASE-RXN | H2O + Adenosine 3-5-bisphosphate -> Phosphate + AMP | cytosol | 3.1.3.7 | dat:HRM2_10850 or mpn:MPN549 or mpn:MPN140 | -
rxn06429_c: NADH:(quinone-acceptor) oxidoreductase | Vitamin K + NADH + H+ <-> Reduced Vitamin K + NAD | cytosol | 1.6.5.2 | smd:Smed_3499 | -
rxn34789_c: glutathione-disulfide reductase | NADH + H+ + Oxidized glutathione <-> NAD + 2 GSH | cytosol | 1.8.1.7 | cat:CA2559_02575 | -
rxn21936_c: Os03g0599800 protein | UDP-L-arabinofuranose <-> UDP-L-arabinose | cytosol | 5.4.99.30 | mpj:MPNE_0313 | -
rxn01684_c: Purine-Nucleoside:Phosphate Ribosyltransferase | Purine + Ribose 1-phosphate -> Nebularine + Phosphate | cytosol | 2.4.2.1 | mpm:MPNA0620 | -
rxn38867_c: Deoxycytidine kinase | dGTP + Deoxycytidine -> ADP + H+ + dCMP | cytosol | 2.7.1.74 | - | -
rxn09310_c: thiazole phosphate synthesis | ATP + L-Tyrosine + L-Cysteine + 1-deoxy-D-xylulose5-phosphate -> 4-Hydroxy-benzylalcohol + L-Alanine + 4-Methyl-5--2-phosphoethyl-thiazole + H2O + CO2 + PPi + AMP + 2 H+ | cytosol | - | - | -
protein_rxn: Protein biosynthesis | 0.05 L-Histidine + 0.5 L-Alanine + 0.25 L-Arginine + 0.5 L-Asparagine + 0.5 L-Aspartate + 0.05 L-Cysteine + 0.25 L-Glutamine + 0.5 L-Glutamate + 0.5 Glycine + 0.5 L-Isoleucine + 0.5 L-Leucine + 0.5 L-Lysine + 0.25 L-Methionine + 0.5 L-Phenylalanine + 0.25 L-Proline + 0.5 L-Serine + 0.5 L-Threonine + 0.05 L-Tryptophan + 0.25 L-Tyrosine + 0.5 L-Valine + H2O + 20 ATP -> Protein biosynthesis + 20 ADP + 20 Phosphate | cytosol | - | - | -
biomass_GmNeg: Biomass Reaction | 0.4 Protein biosynthesis + 0.15 RNA transcription + 0.05 DNA replication + 0.05 Lipid + 0.2 Cofactor Pool + 20 H2O + 20 ATP -> Biomass + 20 ADP + 20 Phosphate | cytosol | - | - | -
rxn12239_c: 4-hydroxy-benzyl-alcohol dehydrogenase | NAD + 4-Hydroxy-benzylalcohol -> p-Hydroxybenzaldehyde + NADH + H+ | cytosol | - | - | -
rxn10203_c: myristoyl-glycerol-3-phosphate O-acyltransferase | Myristoyl-CoA + Glycerol-3-phosphate -> 1-tetradecanoyl-sn-glycerol 3-phosphate + CoA | cytosol | 2.3.1.15 | - | -
rxn10212_c: myristoyl-1-acylglycerol-3-phosphate O-acyltransferase | H+ + Myristoyl-CoA + 1-tetradecanoyl-sn-glycerol 3-phosphate -> CoA + 1,2-ditetradecanoyl-sn-glycerol 3-phosphate | cytosol | 2.3.1.51 | - | -
rxn08307_c: CDP-diacylglycerol synthetase (n-C14:0) | 1,2-ditetradecanoyl-sn-glycerol 3-phosphate + CTP -> CDP-1,2-ditetradecanoylglycerol + PPi + H+ | cytosol | 2.7.7.41 | - | -
rxn09109_c: Phosphatidylglycerol synthase (n-C14:0) | Glycerol-3-phosphate + CDP-1,2-ditetradecanoylglycerol -> CMP + Phosphatidylglycerophosphate ditetradecanoyl | cytosol | 2.7.8.5 | - | -
lipid_rxn: Lipid composition | 0.005 Phosphatidylglycerophosphate ditetradecanoyl + 0.005 Phosphatidylglycerophosphate dihexadecanoyl + 0.005 Phosphatidylglycerol dioctadecanoyl + 0.005 Diglucosyl-1,2 dipalmitoylglycerol + 0.005 Diglucosyl-1,2 dimyristoylglycerol + 0.005 Monoglucosyl-1,2 dipalmitoylglycerol + 0.005 Monoglucosyl-1,2 dimyristoylglycerol -> Lipid | cytosol | - | - | -
rxn09063_c: Phosphatidate phosphatase (n-C14:0) | H2O + 1,2-ditetradecanoyl-sn-glycerol 3-phosphate -> 1,2-Diacyl-sn-glycerol ditetradecanoyl + Phosphate + H+ | cytosol | 3.1.3.4 | - | -
rxn10281_c: myristoyl-UDP-glucosyltransferase (monoglucosyl) | UDP-glucose + 1,2-Diacyl-sn-glycerol ditetradecanoyl -> UDP + Monoglucosyl-1,2 dimyristoylglycerol | cytosol | - | - | -
rxn10272_c: myristoyl-UDP-glucosyltransferase (diglucosyl) | Monoglucosyl-1,2 dimyristoylglycerol + UDP-glucose -> Diglucosyl-1,2 dimyristoylglycerol + UDP | cytosol | - | - | -
dna_rxn: DNA replication | dATP + 0.5 dCTP + TTP + 0.5 dGTP + 4 ATP + H2O -> DNA replication + 4 ADP + 4 Phosphate + PPi | cytosol | - | - | -
rxn05734_c: aldehyde dehydrogenase (glyoxylate, NAD) | Glyoxalate + H2O + NAD -> Oxalate + NADH + 2 H+ | cytosol | - | - | -
rxn31408_c: Hydrogen Sulfide Nadp Oxidoreductase | 3 H2O + NADP + H2S -> Sulfite + NADPH + 5 H+ | cytosol | - | - | -
rxn25829_c: RXN-9771 | H2O + Iminoaspartate -> NH3 + Oxaloacetate | cytosol | - | - | -
rxn10008_c: Lumped reaction for synthesis of pime | 2 H2O + Pyruvate + Oxaloacetate + H+ -> Pimelate + 3 O2 | cytosol | - | - | -
rxn17079_c: 4-Hydroxybenzoate 3-Monooxygenase [Nad(P)H] | O2 + H+ + 4-Hydroxybenzoate + NADH-P-OR-NOP -> Protocatechuate + H2O + NAD(P)+ | cytosol | 1.14.13.33 | - | -
rxn11196_c: acetyl-CoA carboxylase carboxyl transferase subunit alpha | H2O + ATP + CO2 + Acetyl-CoA -> ADP + Phosphate + 2 H+ + Malonyl-CoA | cytosol | - | - | -
rxn09429_c: fatty acid synthase (n-C18:0) | Malonyl-CoA + Palmitate + 2 NADPH + 3 H+ -> H2O + 2 NADP + CoA + CO2 + ocdca | cytosol | - | - | -
rxn09427_c: fatty-acyl-CoA synthase (n-C18:0CoA) | 2 NADPH + 3 H+ + Malonyl-CoA + Palmitoyl-CoA -> H2O + 2 NADP + CoA + CO2 + strcoa | cytosol | - | - | -
rxn08551_c: glycerol-3-phosphate acyltransferase (C18:0) | H+ + Glycerol-3-phosphate + Octadecanoyl-ACP -> 1-octadecanoyl-sn-glycerol 3-phosphate + ACP | cytosol | 2.3.1.15 | - | -
rxn10202_c: Glycerol-3-Phosphate: Acyl-Coa Acyltransferase (16:0) | H+ + Glycerol-3-phosphate + Palmitoyl-CoA -> CoA + 1-hexadecanoyl-sn-glycerol 3-phosphate | cytosol | 2.3.1.15 | - | -
rxn10211_c: palmitoyl-1-acylglycerol-3-phosphate O-acyltransferase | 1-hexadecanoyl-sn-glycerol 3-phosphate + Palmitoyl-CoA -> CoA + 1,2-dihexadecanoyl-sn-glycerol 3-phosphate | cytosol | 2.3.1.51 | - | -
rxn08309_c: CDP-diacylglycerol synthetase (n-C16:0) | 1,2-dihexadecanoyl-sn-glycerol 3-phosphate + CTP -> CDP-1,2-dihexadecanoylglycerol + PPi + H+ | cytosol | 2.7.7.41 | - | -
rxn09111_c: Phosphatidylglycerol synthase (n-C16:0) | Glycerol-3-phosphate + CDP-1,2-dihexadecanoylglycerol -> CMP + Phosphatidylglycerophosphate dihexadecanoyl | cytosol | 2.7.8.5 | - | -
rxn09065_c: Phosphatidate phosphatase (n-C16:0) | H2O + 1,2-dihexadecanoyl-sn-glycerol 3-phosphate -> Phosphate + H+ + 1,2-Diacyl-sn-glycerol dihexadecanoyl | cytosol | 3.1.3.4 | - | -
rxn10280_c: palmitoyl-UDP-glucosyltransferase (monoglucosyl) | 1,2-Diacyl-sn-glycerol dihexadecanoyl + UDP-glucose -> UDP + Monoglucosyl-1,2 dipalmitoylglycerol | cytosol | - | - | -
rxn10271_c: palmitoyl-UDP-glucosyltransferase (diglucosyl) | Monoglucosyl-1,2 dipalmitoylglycerol + UDP-glucose -> Diglucosyl-1,2 dipalmitoylglycerol + UDP | cytosol | - | - | -
rna_rxn: RNA transcription | 0.5 CTP + 0.5 UTP + 2 ATP + 0.5 GTP + H2O -> RNA transcription + 2 ADP + 2 Phosphate + PPi | cytosol | - | - | -
cofactor_rxn: Cofactor Pool | 0.005 BIOT + 0.005 ABEE + 0.005 Fe2+ + 0.005 PAN + 0.005 Pyridoxol + 0.005 Folate + 0.005 Nicotinamide + 0.005 Riboflavin + 0.005 Thiamin + 0.005 Co2+ + 0.005 Mn2+ + 0.005 Mg + 0.005 Na+ + 0.005 Ca2+ + 0.005 K+ + 0.005 Cl- + 0.005 Acetyl-CoA + 0.0005 CoA + 0.0005 FAD + 0.005 NAD + 0.005 NADH + 0.005 NADP + 0.005 NADPH + 0.005 ATP + 0.005 ADP + 0.5 Phosphate + 0.005 PPi + 0.005 GTP + 0.005 GDP -> Cofactor Pool | cytosol | - | - | -
rxn10095_c: 4-amino-2-methyl-5-phosphomethylpyrimidine synthetase | H2O + AIR -> 4-Amino-5-phosphomethyl-2-methylpyrimidine + 2 Formate + 4 H+ | cytosol | - | - | -
rxn09113_c: Phosphatidylglycerol synthase (n-C18:0) | Glycerol-3-phosphate + CDP-1,2-dioctadecanoylglycerol -> CMP + Phosphatidylglycerophosphate dioctadecanoyl | cytosol | 2.7.8.5 | - | -
rxn09106_c: phosphatidylglycerol phosphate phosphatase (n-C18:0) | Phosphatidylglycerophosphate dioctadecanoyl + H2O -> Phosphate + H+ + Phosphatidylglycerol dioctadecanoyl | cytosol | 3.1.3.27 | - | -
rxn30666_c: FA_Synth | H2O + 7 ATP + 14 NADPH + 8 Acetyl-CoA + 6 H+ -> 14 NADP + 7 ADP + 7 Phosphate + 8 CoA + Palmitate | cytosol | - | - | -
rxn41952_c | NADP + PPi + AMP + Allysine -> L-2-Aminoadipate + ATP + NADPH | cytosol | - | - | -
rxn11546_c: rxn11546 | Glycine -> CO2 + 4 H+ + HCN | cytosol | - | - | -
rxn00574_c: rxn00574 | H2O + Nitrite -> 3 H+ + Nitrate | cytosol | - | - | -
rxn14341_c: ATP:ammonia phosphotransferase | ATP + NH3 -> ADP + 2 H+ + Phosphoramidate | cytosol | 2.7.3.8 | - | -
rxn12157_c: phosphoramidate:hexose 1-phosphotransferase | D-Glucose + Phosphoramidate + H+ -> NH3 + Glucose-1-phosphate | cytosol | 2.7.1.62 | - | -
rxn06418_c: Hydrogen selenide:NADP+ oxidoreductase | 3 H2O + 3 NADPH + Selenide -> 3 NADP + 10 H+ + Selenite | cytosol | 1.8.1.2 | - | -
rxn33680_c: Oxidative Phosphorylation | NADH + 0.5 O2 + ADP + Phosphate + 2 H+ -> 2 H2O + ATP + NAD | cytosol | - | - | -
rxn01147_c: Amp:Thymidine 5'-Phosphotransferase | AMP + Thymidine -> Adenosine + dTMP | cytosol | 2.7.1.114 | - | -
rxn34006_c: Sulfite Oxidase | Sulfate + H+ -> 0.5 O2 + Sulfite | cytosol | 1.8.3.1 | - | -
rxn30570_c: 1TRANSKETO-RXN | ribose-5-phosphate + L-Xylulose 5-phosphate -> Glyceraldehyde3-phosphate + Sedoheptulose7-phosphate | cytosol | 2.2.1.1 | - | -
rxn01348_c: ITP:Sedoheptulose 7-phosphate 1-phosphotransferase | ITP + Sedoheptulose7-phosphate -> H+ + IDP + Sedoheptulose 1,7-bisphosphate | cytosol | 2.7.1.11 | - | -